One subsystem of Psychrobacter_sp_S18_bc14_testmultiplegenomes (TheMEMOLab/SalmonMicrobialGenomeAtlas_SMGA), a genome-scale metabolic model of an organism or community that the file does not name: 30 reactions and 12 genes.

1. 3-deoxy-D-manno-octulosonic-acid 8-phosphate synthease, reversible
   D-Arabinose 5-phosphate + H2O + Phosphoenolpyruvate ⇌ 3-Deoxy-D-manno-octulosonate 8-phosphate + phosphate  (cytosol)
   Genes: Psychrobacter_sp._S18_bc14__testmultiplegenomes.RAST.CDS.1474

2. 3-deoxy-manno-octulosonate-8-phosphatase, EC 3.1.3.45
   H2O + 3-Deoxy-D-manno-octulosonate 8-phosphate → 3-Deoxy-D-manno-2-octulosonate + phosphate  (cytosol)
   Genes: Psychrobacter_sp._S18_bc14__testmultiplegenomes.RAST.CDS.409

3. 3-deoxy-manno-octulosonate cytidylyltransferase, EC 2.7.7.38
   CTP + 3-Deoxy-D-manno-2-octulosonate → CMP-3-deoxy-D-manno-octulosonate + Diphosphate  (cytosol)
   Genes: Psychrobacter_sp._S18_bc14__testmultiplegenomes.RAST.CDS.976

4. 3-deoxy-D-manno-octulosonic acid transferase
   CMP-3-deoxy-D-manno-octulosonate + KDO-lipid IV(A) ⇌ CMP + H+ + KDO(2)-lipid IV(A)  (cytosol)
   Genes: Psychrobacter_sp._S18_bc14__testmultiplegenomes.RAST.CDS.1360 or Psychrobacter_sp._S18_bc14__testmultiplegenomes.RAST.CDS.1361

5. Endotoxin Synthesis (lauroyl transferase), EC 2.3.1.241
   Dodecanoyl-ACP (n-C12:0ACP) + KDO(2)-lipid IV(A) → acyl carrier protein + KDO(2)-lipid IV(A) with laurate  (cytosol)
   Genes: Psychrobacter_sp._S18_bc14__testmultiplegenomes.RAST.CDS.3459 or Psychrobacter_sp._S18_bc14__testmultiplegenomes.RAST.CDS.780

6. Endotoxin Synthesis (myristoyl transferase), EC 2.3.1.243
   KDO(2)-lipid IV(A) with laurate + Myristoyl-ACP (n-C14:0ACP) → acyl carrier protein + KDO(2)-lipid (A)  (cytosol)

7. heptosyltransferase I (LPS core synthesis), EC 2.4
   ADP-L-glycero-D-manno-heptose + KDO(2)-lipid (A) → ADP + H+ + heptosyl-kdo2-lipidA  (cytosol)

8. heptosyltransferase II (LPS core synthesis), EC 2
   ADP-L-glycero-D-manno-heptose + heptosyl-kdo2-lipidA → ADP + H+ + heptosyl-heptosyl-kdo2-lipidA  (cytosol)

9. LPS heptose kinase I (LPS core synthesis)
   ATP + heptosyl-heptosyl-kdo2-lipidA → ADP + H+ + phospho-heptosyl-heptosyl-kdo2-lipidA  (cytosol)

10. heptosyltransferase III (LPS core synthesis)
   ADP-L-glycero-D-manno-heptose + phospho-heptosyl-heptosyl-kdo2-lipidA → ADP + H+ + heptosyl-phospho-heptosyl-heptosyl-kdo2-lipidA  (cytosol)

11. LPS heptose kinase II (LPS core synthesis)
   ATP + heptosyl-phospho-heptosyl-heptosyl-kdo2-lipidA → ADP + H+ + phospho-heptosyl-phospho-heptosyl-heptosyl-kdo2-lipidA  (cytosol)

12. 3-deoxy-D-manno-octulosonic acid transferase III (LPS core biosynthesis)
   CMP-3-deoxy-D-manno-octulosonate + phospho-heptosyl-phospho-heptosyl-heptosyl-kdo2-lipidA → CMP + H+ + kdo-phospho-heptosyl-phospho-heptosyl-heptosyl-kdo2-lipidA  (cytosol)

13. rhamnosyltransferase I (LPS core biosynthesis)
   dTDP-L-rhamnose + kdo-phospho-heptosyl-phospho-heptosyl-heptosyl-kdo2-lipidA → dTDP + H+ + inner core oligosaccharide lipid A (E coli)  (cytosol)

14. glucosyltransferase I (LPS core synthesis)
   inner core oligosaccharide lipid A (E coli) + UDPglucose → glucosyl-inner core oligosaccharide lipid A + H+ + UDP  (cytosol)

15. galactosyltransferase I (LPS core synthesis)
   glucosyl-inner core oligosaccharide lipid A + UDPglucose → galactosyl-glucosyl-inner core oligosaccharide lipid A + H+ + UDP  (cytosol)

16. glucosyltransferase II (LPS core synthesis)
   galactosyl-glucosyl-inner core oligosaccharide lipid A + UDPglucose → glucosyl-galactosyl-glucosyl-inner core oligosaccharide lipid A + H+ + UDP  (cytosol)

17. glucosyltransferase III (LPS core synthesis)
   glucosyl-galactosyl-glucosyl-inner core oligosaccharide lipid A + UDPglucose → glucosyl-glucosyl-galactosyl-glucosyl-inner core oligosaccharide lipid A + H+ + UDP  (cytosol)

18. heptosyltransferase IV (LPS core synthesis), EC 2.4.1.56
   ADP-L-glycero-D-manno-heptose + glucosyl-glucosyl-galactosyl-glucosyl-inner core oligosaccharide lipid A → ADP + core oligosaccharide lipid A + H+  (cytosol)

19. 3-deoxy-D-manno-octulosonic acid transferase, EC 2.4.99.12
   CMP-3-deoxy-D-manno-octulosonate + 2,3,23-Tetrakis(beta-hydroxymyristoyl)-D-glucosaminyl-1,6-beta-D-glucosamine 1,4-bisphosphate → CMP + H+ + KDO-lipid IV(A)  (cytosol)
   Genes: Psychrobacter_sp._S18_bc14__testmultiplegenomes.RAST.CDS.1360 or Psychrobacter_sp._S18_bc14__testmultiplegenomes.RAST.CDS.1361

20. sedoheptulose 7-phosphate isomerase (reversible)
   Sedoheptulose 7-phosphate ⇌ D-Glycero-D-manno-heptose 7-phosphate  (cytosol)

21. D-glycero-D-manno-heptose 7-phosphate kinase
   ATP + D-Glycero-D-manno-heptose 7-phosphate → ADP + D-Glycero-D-manno-heptose 1,7-bisphosphate + H+  (cytosol)

22. D-glycero-D-manno-heptose 1,7-bisphosphate phosphatase
   D-Glycero-D-manno-heptose 1,7-bisphosphate + H2O → D-Glycero-D-manno-heptose 1-phosphate + phosphate  (cytosol)

23. D-glycero-D-manno-hepose 1-phosphate adenyltransferase, EC 2.7.7.70
   ATP + D-Glycero-D-manno-heptose 1-phosphate + H+ → ADP-D-glycero-D-manno-heptose + Diphosphate  (cytosol)

24. ADP-D-glycero-D-manno-heptose epimerase, EC 5.1.3.20
   ADP-D-glycero-D-manno-heptose → ADP-L-glycero-D-manno-heptose  (cytosol)

25. dTDP-4-dehydrorhamnose reductase, reversible
   dTDP-4-dehydro-6-deoxy-L-mannose(2-) + H+ + NADPH ⇌ dTDP-L-rhamnose + NADP+  (cytosol)

26. UDP-3-O-acetylglucosamine deacetylase, EC 3.5.1.108
   H2O + UDP-3-O-(3-hydroxytetradecanoyl)-N-acetylglucosamine → Acetate + UDP-3-O-(3-hydroxytetradecanoyl)-D-glucosamine  (cytosol)
   Genes: Psychrobacter_sp._S18_bc14__testmultiplegenomes.RAST.CDS.1694

27. UDP-3-O-(3-hydroxymyristoyl)glucosamine acyltransferase, EC 2.3.1.191
   (R)-3-Hydroxytetradecanoyl-[acyl-carrier protein] + UDP-3-O-(3-hydroxytetradecanoyl)-D-glucosamine → acyl carrier protein + H+ + UDP-2,3-bis(3-hydroxytetradecanoyl)glucosamine  (cytosol)
   Genes: Psychrobacter_sp._S18_bc14__testmultiplegenomes.RAST.CDS.1324

28. Lipid A disaccaride synthase, EC 2.4.1.182
   2,3-Bis(3-hydroxytetradecanoyl)-beta-D-glucosaminyl 1-phosphate + UDP-2,3-bis(3-hydroxytetradecanoyl)glucosamine → H+ + Lipid A Disaccharide + UDP  (cytosol)
   Genes: Psychrobacter_sp._S18_bc14__testmultiplegenomes.RAST.CDS.388

29. Tetraacyldisaccharide 4kinase, EC 2.7.1.130
   ATP + Lipid A Disaccharide → ADP + H+ + 2,3,23-Tetrakis(beta-hydroxymyristoyl)-D-glucosaminyl-1,6-beta-D-glucosamine 1,4-bisphosphate  (cytosol)
   Genes: Psychrobacter_sp._S18_bc14__testmultiplegenomes.RAST.CDS.977

30. UDP-sugar hydrolase, EC 3.6.1.54
   H2O + UDP-2,3-bis(3-hydroxytetradecanoyl)glucosamine → 2 H+ + 2,3-Bis(3-hydroxytetradecanoyl)-beta-D-glucosaminyl 1-phosphate + UMP  (cytosol)
   Genes: Psychrobacter_sp._S18_bc14__testmultiplegenomes.RAST.CDS.3479

Subsystem: Lipopolysaccharide biosynthesis